EDA (YiannisVasilas/Project), a genome-scale metabolic model of an organism or community that the file does not name: subsystems with one or two reactions
The model file names no subsystems; reactions are grouped by the subsystem or pathway that their identifiers have in BiGG, VMH, KEGG or MetaCyc, so a group may be only a fragment of its pathway.

Glycine, serine and threonine metabolism;Lysine biosynthesis
- L-Aspartate + ATP ⇌ 4-Phospho-L-aspartate + ADP in the cytosol. aspartate kinase (EC 2.7.2.4), encoded by 110_7 or 111_20.
- L-Aspartate4-semialdehyde + NADP + Orthophosphate ⇌ 4-Phospho-L-aspartate + H + NADPH in the cytosol. aspartate-semialdehyde dehydrogenase (EC 1.2.1.11), encoded by 82_4.

Alanine and aspartate metabolism;Glycine, serine and threonine metabolism
- 2-Oxoglutarate + L-Aspartate ⇌ L-Glutamate + Oxaloacetate in the cytosol. aspartate aminotransferase (EC 2.6.1.1), encoded by 132_49 or 112_117 or 115_46 or 79_40 or 109_9 or 72_53 or 88_32 or 127_145.

Starch metabolism
- ATP + D-Glucose1-phosphate + H ⇌ ADP-glucose + Diphosphate in the cytosol. ADP-glucose pyrophosphorylase (EC 2.7.7.27), encoded by 17_28 or 114_54 or 114_26 or 45_31 or 137_1.

Aminosugars metabolism
- Chitobiose + H2O ⇌ 2 N-Acetyl-D-glucosamine in the cytosol. putative glycoside hydrolase (EC 3.2.1.52), encoded by 148_7.

Murein Recycling
- N-Acetyl-D-glucosamine + ATP ⇌ N-Acetyl-D-glucosamine6-phosphate + ADP + H in the cytosol. N-acetylglucosamine kinase (EC 2.7.1.59), encoded by 126_5 or 82_33.
- L-alanine-D-glutamate-meso-2,6-diaminoheptanedioate-D-alanine [periplasm] + ATP [cytosol] + H2O [cytosol] → L-alanine-D-glutamate-meso-2,6-diaminoheptanedioate-D-alanine [cytosol] + ADP [cytosol] + H [cytosol] + Orthophosphate [cytosol]. ABC oligopeptide (tetrapeptide) transporter, no gene assigned.

Urea cycle/amino group metabolism
- L-Arginine + H2O ⇌ L-Ornithine + Urea in the cytosol. arginase (EC 3.5.3.1), encoded by 16_28 or 111_94.

UREA CYCLE
- H2O + 2 H + Urea → CO2 + 2 NH3 in the cytosol. urease (EC 3.5.1.5), encoded by 115_53 or 115_49 or 115_50.

Polyamine metabolism
- H + L-Ornithine → CO2 + Putrescine in the cytosol. putative ornithine decarboxylase (EC 4.1.1.17), encoded by 12_55.

Arginine and proline metabolism;Urea cycle and metabolism of amino groups
- Carbamoylphosphate + L-Ornithine → L-Citrulline + H + Orthophosphate in the cytosol. ornithine carbamoyltransferase (EC 2.1.3.3), encoded by 40_23 or 132_23 or 88_31.
- L-Aspartate + ATP + L-Citrulline ⇌ AMP + N-(L-Arginino)succinate + H + Diphosphate in the cytosol. argininosuccinate synthase (EC 6.3.4.5), encoded by 126_35 or 111_106.

Biotin metabolism
- ATP + Biotin + H ⇌ Biotinyl-5'-AMP + Diphosphate in the cytosol. biotin protein ligase (EC 6.2.1.11, 6.3.4.10, 6.3.4.11), encoded by 111_192.

TCA cycle;CO2 fixation
- Isocitrate + NADP ⇌ 2-Oxoglutarate + CO2 + NADPH in the cytosol. isocitrate dehydrogenase (EC 1.1.1.42), encoded by 116_4 or 120_12 or 127_59 or 120_13 or 126_71 or 149_10.

Citric Acid Cycle
- Citrate → Acetate + Oxaloacetate in the cytosol. citrate lyase (EC 4.1.3.6), encoded by 68_29.
- (S)-Malate ⇌ Fumarate + H2O in the cytosol. fumarate hydratase (EC 4.2.1.2), encoded by 112_8 or 112_7 or 17_34 or 11_20.

TCA cycle
- Citrate ⇌ Isocitrate in the cytosol. aconitate hydratase (EC 4.2.1.3), encoded by 86_31 or 17_14 or 82_35 or 127_64.
- ATP + HCO3- + Pyruvate → ADP + H + Oxaloacetate + Orthophosphate in the cytosol. pyruvate carboxylase (EC 6.4.1.1), encoded by 128_48 or 111_215 or 135_8 or 71_58 or 6_19 or 71_57 or 127_93 or 79_21.

Cysteine metabolism;Sulfur metabolism
- Acetyl-CoA + L-Serine → O-Acetyl-L-serine + CoA in the cytosol. serine O-acetyltransferase (EC 2.3.1.30), encoded by 113_128 or 65_10 or 111_240 or 113_143.

Cysteine and methionine metabolism
- L-Cysteine + O-Succinyl-L-homoserine ⇌ L-Cystathionine + H + Succinate in the cytosol. cystathionine gamma-synthase (EC 2.5.1.48), encoded by 110_9 or 16_21 or 113_24 or 118_42.
- Hydrogensulfide + O-Succinyl-L-homoserine ⇌ H + L-Homocysteine + Succinate in the cytosol. cystathionine gamma-synthase (EC 2.5.1.-, 2.5.1.48), encoded by 110_9 or 16_21 or 113_24 or 118_42.

Selenoamino acid metabolism
- O-Acetyl-L-homoserine + Selenocysteine ⇌ Acetate + H + Selenocystathionine in the cytosol. cystathionine gamma-synthase (EC 2.5.1.48), encoded by 110_9 or 16_21 or 113_24 or 118_42.

Stickland Reaction
- 2-Oxoglutarate + D-Alanine ⇌ D-Glutamate + Pyruvate in the cytosol. branched chain amino acid: 2-keto-4-methylthiobutyrate aminotransferase (EC 2.6.1.21), encoded by 126_38 or 109_87 or 129_33.

PHB byosynthesis
- (R)-3-Hydroxybutanoyl-CoA + NADP ⇌ Acetoacetyl-CoA + H + NADPH in the cytosol. Acetoacetyl-CoA reductase (EC 1.1.1.36), encoded by 74_20 or 118_14 or 69_61 or 133_81 or 139_4 or 73_4 or 44_20 or 69_56 or 69_13 or 87_27 or 69_58 or 113_60 or 113_71 or 133_74 or 71_26 or 73_44 or 127_114 or 105_40 or 128_54.

Membrane Lipid Metabolism
- Acetyl-CoA + Propanoyl-CoA ⇌ 2-Methylacetoacetyl-CoA + CoA in the cytosol. thiolase, encoded by 107_102 or 79_14 or 112_45 or 109_7 or 44_21.

Lipids
- (S)-3-Hydroxydodecanoyl-CoA ⇌ 2-trans-Dodecenoyl-CoA + H2O in the cytosol. enoyl-CoA hydratase (EC 4.2.1.17, 4.2.1.74), encoded by 111_91 or 79_15 or 74_27 or 74_28 or 111_213 or 10_24 or 113_90 or 113_72 or 103_1 or 107_89 or 109_8 or 71_21 or 127_113 or 127_52.
- (S)-3-Hydroxybutanoyl-CoA → Crotonoyl-CoA + H2O in the cytosol. enoyl-CoA hydratase (EC 4.2.1.150, 4.2.1.17, 4.2.1.55), encoded by 111_91 or 79_15 or 74_27 or 74_28 or 111_213 or 10_24 or 113_90 or 113_72 or 103_1 or 107_89 or 109_8 or 71_21 or 127_113 or 127_52.

Fatty acid synthesis
- (2S,3S)-3-Hydroxy-2-methylbutanoyl-CoA ⇌ 2-Methylbut-2-enoyl-CoA + H2O + H in the cytosol. enoyl-CoA hydratase, encoded by 111_91 or 79_15 or 74_27 or 74_28 or 111_213 or 10_24 or 113_90 or 113_72 or 103_1 or 107_89 or 109_8 or 71_21 or 127_113 or 127_52.

Fructose and mannose metabolism
- NAD + D-Sorbitol ⇌ D-Fructose + H + NADH in the cytosol. sorbitol dehydrogenase (EC 1.1.1.14, 1.1.1.15), encoded by 131_70.

Mannitol Metabolism
- Mannitol + NAD ⇌ D-Fructose + H + NADH in the cytosol. mannitol dehydrogenase (EC 1.1.1.11, 1.1.1.67), encoded by 74_15 or 131_71 or 87_26.

Glycolysis / Gluconeogenesis;Carbon fixation
- D-Glyceraldehyde3-phosphate ⇌ Glyceronephosphate in the cytosol. triosephosphate isomerase (EC 5.3.1.1), encoded by 110_107 or 111_234.

Glutamate metabolism;Glutathione metabolism
- ATP + L-Cysteine + L-Glutamate ⇌ ADP + gamma-L-Glutamyl-L-cysteine + H + Orthophosphate in the cytosol. putative glutathione synthetase (EC 6.3.2.2), encoded by 40_26 or 84_33.

Glycine, serine, alanine, and threonine metabolism
- L-Homoserine + NADP ⇌ L-Aspartate4-semialdehyde + H + NADPH in the cytosol. homoserine dehydrogenase, encoded by 110_7 or 132_25 or 111_20.

Other function
- Choline + FAD ⇌ Betainealdehyde + FADH2 in the cytosol. choline dehydrogenase (EC 1.1.99.1), encoded by 112_147 or 79_32.

Glycolysis / Gluconeogenesis;Alanine and aspartate metabolism
- CoA + NAD + Pyruvate → Acetyl-CoA + CO2 + NADH in the cytosol. pyruvate dehydrogenase (EC 1.2.4.1, 2.2.1.6, 4.1.1.1), encoded by 111_238 or 111_237 or 133_20 or 69_45 or 107_42 or 66_32.

Methane metabolism
- Formate + NAD → CO2 + NADH in the cytosol. formate dehydrogenase (EC 1.2.1.2), encoded by 69_15 or 116_5 or 42_13 or 40_33 or 109_10 or 85_13 or 83_13 or 133_82 or 133_40 or 107_40 or 79_33.

Amino acids and related molecules
- L-Glutamine + N-(5'-Phospho-D-1'-ribulosylformimino)-5-amino-1-(5''-phospho-D- → 1-(5'-Phosphoribosyl)-5-amino-4-imidazolecarboxamide + D-erythro-1-(Imidazol-4-yl)glycerol3-phosphate + L-Glutamate + H in the cytosol. imidazole glycerol phosphate synthase subunit HisH (EC 2.4.2.-, 4.1.3.-, 4.3.2.), no gene assigned.
- H2O + D-O-Phosphoserine → Orthophosphate + D-Serine in the cytosol. D-O-Phosphoserine phosphohydrolase (EC 3.1.3.3), encoded by 107_98 or 45_31.

Nitrogen metabolism;Histidine metabolism
- 4-Imidazolone-5-propanoate ⇌ H2O + Urocanate in the cytosol. urocanase (EC 4.2.1.49), encoded by 16_1 or 77_1.

Pyruvate metabolism;Glyoxylate metabolism
- Oxidizedferredoxin + Hydrogen ⇌ Reducedferredoxin + 2 H in the cytosol. hydrogenase (EC 1.12.7.2, 1.12.99.-), encoded by 87_41 or 87_40 or 87_38 or 87_37.

Lysine biosynthesis
- NAD + 2,3,4,5-Tetrahydrodipicolinate ⇌ L-2,3-Dihydrodipicolinate + H + NADH in the cytosol. dihydrodipicolinate reductase (EC 1.3.1.26), no gene assigned.

Nicotinate and nicotinamide metabolism
- H2O + NAD → AMP + 2 H + NicotinamideD-ribonucleotide in the cytosol. NUDIX hydrolase (EC 3.6.1.22, 3.6.1.9), encoded by 73_104 or 11_12.
- ATP + H + NicotinamideD-ribonucleotide ⇌ NAD + Diphosphate in the cytosol. nicotinic acid mononucleotide adenylyltransferase (EC 2.7.7.1, 2.7.7.18), encoded by 38_11 or 42_10 or 83_51.

Other Amino Acid Metabolism
- Acetamide + H2O → Acetate + NH3 in the cytosol. amidase (EC 3.5.1.4), encoded by 112_111.

Respiratory chain
- Reducedferredoxin + H + NADP ⇌ Oxidizedferredoxin + NADPH in the cytosol. NADPH-ferredoxin reductase (EC 1.18.1.2), encoded by 114_44 or 70_14 or 71_56 or 110_99.

Energy Metabolism
- 4 Ferrocytochromec [cytosol] + 8 H [cytosol] + Oxygen [cytosol] → 4 Ferricytochromec [cytosol] + 2 H2O [cytosol] + 4 H [periplasm]. cytochrome c oxidase, aa3 type/ cbb3-type cytochrome c oxidase (EC 1.9.3.1), encoded by 86_9 or 73_92 or 81_47 or 110_36 or 81_48 or 129_80 or 46_12 or 46_13 or 71_5 or 86_5.

Respiration
- ATP + Orthophosphate → ADP + Diphosphate in the cytosol. polyphosphate kinase, encoded by 129_45 or 130_47.

CoA Biosynthesis
- D-4'-Phosphopantothenate + ATP + L-Cysteine ⇌ (R)-4'-Phosphopantothenoyl-L-cysteine + AMP + H + Diphosphate in the cytosol. bifunctional phosphopantothenoylcysteine decarboxylase/phosphopantothenate synthase (EC 6.3.2, 6.3.2.5), encoded by 124_3.

Cofactor and Prosthetic Group Biosynthesis, Pantothenate and CoA Biosynthesis
- ATP + H + Pantetheine4'-phosphate ⇌ Dephospho-CoA + Diphosphate in the cytosol. phosphopantetheine adenylyltransferase (EC 2.7.7.3), encoded by 84_25.

Pentose and glucuronate interconversions
- NAD + Ribitol ⇌ H + NADH + D-Ribulose in the cytosol. ribitol 2-dehydrogenase (EC 1.1.1.56), encoded by 83_46.
- ATP + D-Ribulose ⇌ ADP + H + D-Ribulose5-phosphate in the cytosol. D-ribulokinase (EC 2.7.1.16, 2.7.1.47), no gene assigned.

Pentose phosphate pathway;Carbon fixation
- D-Ribulose5-phosphate ⇌ D-Xylulose5-phosphate in the cytosol. ribulose-5-phosphate 3-epimerase (EC 5.1.3.1), encoded by 128_48.

Phenylalanine metabolism
- Hippurate + H2O ⇌ Benzoate + Glycine in the cytosol. metal-dependent amidase/aminoacylase/carboxypeptidase (EC 3.5.1.32), encoded by 16_27.

Cofactor biosynthesis: Vitamin B12
- Acetate + S-Adenosyl-L-homocysteine + H + Precorrin6X ⇌ S-Adenosyl-L-methionine + H2O + Precorrin5 in the cytosol. precorrin 6A synthase (EC 2.1.1.152), encoded by 128_95.
- H + Precorrin8X ⇌ Hydrogenobyrinate in the cytosol. precorrin-8X methylmutase (EC 5.4.99.61), no gene assigned.

Cofactor and Prosthetic Group Biosynthesis, Porphyrin and Chlorophyll Metabolism
- ATP + Cobaltion + H2O + Hydrogenobyrinatea,cdiamide ⇌ ADP + Cob(II)yrinatea,cdiamide + 4 H + Orthophosphate in the cytosol. cobaltochelatase (EC 6.6.1.2), encoded by 12_41 or 12_38 or 128_86 or 115_73.

Inositol Metabolism
- CoA + 3-Oxopropanoate + NAD → Acetyl-CoA + CO2 + NADH in the cytosol. methylmalonate-semialdehyde dehydrogenase (EC 1.2.1, 1.2.1.18, 1.2.1.27), encoded by 69_15 or 116_5 or 40_33 or 42_13 or 109_10 or 85_13 or 83_13 or 136_10 or 133_82 or 133_40 or 107_40 or 79_33.

Purine catabolism
- H2O + NAD + Xanthine ⇌ H + NADH + Urate in the cytosol. xanthine dehydrogenase (EC 1.17.1.4), encoded by 68_38 or 130_9 or 137_9 or 112_67 or 112_68 or 112_69 or 112_26 or 110_95 or 130_8 or 137_10.

Cofactor and Prosthetic Group Metabolism
- ATP + GTP → AMP + Guanosine3'-diphosphate5'-triphosphate + H in the cytosol. RelA/SpoT family protein (EC 2.7.6.5), encoded by 39_11.

Nucleotide Metabolism
- ATP + NH3 + UTP → ADP + CTP + 2 H + Orthophosphate in the cytosol. CTP synthetase (EC 6.3.4.2), encoded by 107_115.
- 5-Methylcytosine + H2O + H → NH3 + Thymine in the cytosol. cytosine deaminase (EC 3.5.4.1), encoded by 17_14 or 111_99.

Nucleotide interconversion
- ATP + dUMP ⇌ ADP + dUDP in the cytosol. thymidylate kinase, encoded by 126_20 or 91_1 or 113_96 or 70_33 or 97_3 or 142_4.

Anaplerotic Reactions
- ATP + Oxaloacetate → ADP + CO2 + Phosphoenolpyruvate in the cytosol. phosphoenolpyruvate carboxykinase (EC 4.1.1.49), encoded by 39_21 or 79_37.
- H2O + Triphosphate → H + Orthophosphate + Diphosphate in the cytosol. Triphosphate phosphohydrolase (EC 3.6.1.25), no gene assigned.

Carbon fixation;Pyruvate metabolism
- (S)-Malate + NADP → CO2 + NADPH + Pyruvate in the cytosol. malic enzyme (EC 1.1.1.40), encoded by 69_9 or 7_4 or 126_40.

Cofactor biosynthesis: Riboflavin biosynthesis
- ATP + FMN + H ⇌ FAD + Diphosphate in the cytosol. FMN adenylyltransferase / riboflavin kinase (EC 2.7.7.2), encoded by 133_26.

Starch and sucrose metabolism
- H2O + Maltose ⇌ 2 D-Glucose in the cytosol. alpha amylase domain-containing protein (EC 3.2.1.20), encoded by 118_28 or 127_138 or 107_119.

Lipopolysaccharide biosynthesis
- dTDP-4-dehydro-6-deoxy-L-mannose + H + NADPH ⇌ dTDP-6-deoxy-L-mannose + NADP in the cytosol. dTDP-4-dehydrorhamnose reductase, encoded by 45_32.

Central Metabolism
- Acetoacetate + Succinyl-CoA ⇌ Acetoacetyl-CoA + Succinate in the cytosol. 3-ketoacid CoA transferase (EC 2.8.3.5), encoded by 110_72 or 110_71.

N-Glycan biosynthesis
- trans,trans-Farnesyldiphosphate + H + Isopentenyldiphosphate → Diphosphate + trans,trans,cis-Geranylgeranyldiphosphate in the cytosol. undecaprenyl pyrophosphate synthetase (EC 2.5.1.-), encoded by 111_18.

Transport, Inner Membrane
- ATP [cytosol] + glycerol-3-phosphate [periplasm] + H2O [cytosol] → ADP [cytosol] + sn-Glycerol3-phosphate [cytosol] + H [cytosol] + Orthophosphate [cytosol]. ABC glycerol-3-phosphate transporter (EC 3.6.3.20), no gene assigned.
- D-Gluconicacid [periplasm] + H [periplasm] ⇌ D-Gluconicacid [cytosol] + H [cytosol]. Gluconate via proton symport, no gene assigned.

Ubiquinone Biosynthesis
- 2-Octaprenyl-6-methoxy-1,4-benzoquinone + S-Adenosyl-L-methionine ⇌ 2-Octaprenyl-3-methyl-6-methoxy-1,4-benzoquinone + S-Adenosyl-L-homocysteine in the cytosol. 2-octaprenyl-6-methoxy-1,4-benzoquinone methylase / demethylmenaquinone methyltransferase (EC 2.1.1.163, 2.1.1.201), no gene assigned.

Vitamin B6 metabolism
- H2O + Oxygen + Pyridoxamine → H2O2 + NH3 + Pyridoxal in the cytosol. pyridoxamine 5-phosphate oxidase (EC 1.4.3, 1.4.3.5), encoded by 133_70.
- Oxygen + Pyridoxine → H2O2 + Pyridoxal in the cytosol. pyridoxamine 5-phosphate oxidase (EC 1.1.3.12, 1.4.3.5), encoded by 133_70.

Sulfur metabolism
- H2O + Oxygen + Sulfite ⇌ H2O2 + Sulfate in the cytosol. Sulfite oxidase (EC 1.8.3.1), no gene assigned.

Thiamine metabolism
- ATP + Thiamine ⇌ AMP + Thiamindiphosphate in the cytosol. thiamine diphosphokinase (EC 2.7.6.2), encoded by 132_65.
- H2O + Thiamine → 4-Amino-5-hydroxymethyl-2-methylpyrimidine + 5-(2-Hydroxyethyl)-4-methylthiazole + H in the cytosol. Thiamin hydrolase (EC 3.5.99.2), no gene assigned.

Glyoxylate Biosynthesis
- L-4-Hydroxyglutamatesemialdehyde → L-1-Pyrroline-3-hydroxy-5-carboxylate + H2O + H in the cytosol. PHCHGS, no gene assigned.

Glycerolipid metabolism
- H + Sulfite + UDP-glucose ⇌ H2O + UDP-6-sulfoquinovose in the cytosol. UDP-sulfoquinovose synthase (EC 3.13.1.1), encoded by 111_156.

tRNA Metabolism
- L-Aspartate + ATP + tRNA(Asn) → AMP + L-Aspartyl-tRNA(Asn) + Diphosphate in the cytosol. L-Aspartate:tRNAAsp ligase (AMP-forming) (EC 6.1.1, 6.1.1.12, 6.1.1.23), encoded by 127_13.
- ATP + L-Glutamate + tRNA(Gln) → AMP + L-Glutamyl-tRNA(Gln) + Diphosphate in the cytosol. Glutamyl-tRNA synthetase (Gln) (EC 6.1.1.24), no gene assigned.

Pyrimidine Biosynthesis
- (S)-Dihydroorotate + NAD ⇌ H + NADH + Orotate in the cytosol. dihydroorotate dehydrogenase 2 (EC 1.3.1.14), encoded by 71_54.

Tyrosine metabolism
- H2O + Oxygen + Tyramine → 4-Hydroxyphenylacetaldehyde + H2O2 + NH3 in the cytosol. Tyramine:oxygen oxidoreductase(deaminating)(flavin-containing) (EC 1.4.3.21, 1.4.3.22, 1.4.3.4), no gene assigned.

Aromatic Acid Breakdown
- 4-Hydroxyphenylacetaldehyde + H2O + NAD ⇌ 4-Hydroxyphenylacetate + 2 H + NADH in the cytosol. 4-Hydroxyphenylacetaldehyde:NAD+ oxidoreductase (EC 1.2.1.53), encoded by 69_15 or 116_5 or 42_13 or 40_33 or 109_10 or 85_13 or 83_13 or 136_10 or 133_82 or 133_40 or 107_40 or 79_33.

Galactose metabolism
- alpha-D-Galactose 1-phosphate + UTP → Diphosphate + UDP-D-galactose in the cytosol. UTP:alpha-D-galactose-1-phosphate uridylyltransferase (EC 2.7.7.10, 2.7.7.64), no gene assigned.

Transport, extracellular
- Glycyl-L-Proline + H2O → Glycine + L-Proline in the cytosol. Glycyl-L-Proline dipeptidase (EC 3.4.13.18), encoded by 41_15.

Glutathione metabolism
- Cys-Gly + H2O → L-Cysteine + Glycine in the cytosol. L-cysteinylglycine dipeptidase (EC 3.4.11.1, 3.4.11.2, 3.4.11.23), encoded by 70_13 or 82_7 or 107_99 or 150_7.

beta-Alanine metabolism
- 3-Hydroxypropanoate + CoA + H ⇌ 3-Hydroxypropionyl-CoA + H2O in the cytosol. 3-Hydroxypropionyl-CoA hydrolase (EC 3.1.2.4), encoded by 71_21 or 10_24.

Nucleotides and nucleic acids
- 3'-GMP + H2O → Guanosine + Orthophosphate in the cytosol. Guanosine 3'-phosphate phosphohydrolase (EC 3.1.3.6), no gene assigned.
- 3'-CMP + H2O → Cytidine + Orthophosphate in the cytosol. Cytidine 3'-phosphate phosphohydrolase (EC 3.1.3.6), no gene assigned.

Vitamin B12 metabolism
- L-Threonine O-3-phosphate → D-1-Aminopropan-2-olO-phosphate + CO2 in the cytosol. L-threonine-O-3-phosphate carboxy-lyase, encoded by 133_8 or 67_14.

Taurine and hypotaurine metabolism
- H2O + Hypotaurine + NAD ⇌ H + NADH + Taurine in the cytosol. hypotaurine:NAD+ oxidoreductase, no gene assigned.

Cholesterol metabolism
- Acetoacetyl-CoA + Acetyl-CoA + H2O ⇌ CoA + H + (S)-3-Hydroxy-3-methylglutaryl-CoA in the cytosol. Hydroxymethylglutaryl-CoA Synthase (EC 2.3.3.10), no gene assigned.